Cardiolipin Biosynthesis CL(18:1(11Z)/18:1(9Z)/18:2(9Z,12Z)/18:1(11Z)) (SMP0028625, PW029502)

Organism: Homo sapiens
Category: Metabolite Pathway / Metabolic

Description
Cardiolipin (CL) is an important component of the inner mitochondrial membrane where it constitutes about 20% of the total lipid composition. It is essential for the optimal function of numerous enzymes that are involved in mitochondrial energy metabolism. (Wikipedia) Cardiolipin biosynthesis occurs mainly in the mitochondria, but there also exists an alternative synthesis route for CDP-diacylglycerol that takes place in the endoplasmic reticulum. This second route may supplement this pathway. All membrane-localized enzymes are coloured dark green in the image. First, dihydroxyacetone phosphate (or glycerone phosphate) from glycolysis is used by the cytosolic enzyme glycerol-3-phosphate dehydrogenase [NAD(+)] to synthesize sn-glycerol 3-phosphate. Second, the mitochondrial outer membrane enzyme glycerol-3-phosphate acyltransferase esterifies an acyl-group to the sn-1 position of sn-glycerol 3-phosphate to form 1-acyl-sn-glycerol 3-phosphate (lysophosphatidic acid or LPA). Third, the enzyme 1-acyl-sn-glycerol-3-phosphate acyltransferase converts LPA into phosphatidic acid (PA or 1,2-diacyl-sn-glycerol 3-phosphate) by esterifying an acyl-group to the sn-2 position of the glycerol backbone. PA is then transferred to the inner mitochondrial membrane to continue cardiolipin synthesis. Fourth, magnesium-dependent phosphatidate cytidylyltransferase catalyzes the conversion of PA into CDP-diacylglycerol. Fifth, CDP-diacylglycerol--glycerol-3-phosphate 3-phosphatidyltransferase synthesizes phosphatidylglycerophosphate (PGP). Sixth, phosphatidylglycerophosphatase and protein-tyrosine phosphatase dephosphorylates PGP to form phosphatidylglycerol (PG). Last, cardiolipin synthase catalyzes the synthesis of cardiolipin by transferring a phosphatidyl group from a second CDP-diacylglycerol to PG. It requires a divalent metal cation cofactor.

Reactions and transport
1. NADH + Dihydroxyacetone phosphate + Hydrogen Ion => NAD + Glycerol 3-phosphate; enzyme: Glycerol-3-phosphate dehydrogenase [NAD(+)], cytoplasmic (GPD1)
2. Glycerol 3-phosphate + cis-Vaccenoyl-CoA => Coenzyme A + LPA(18:1(11Z)/0:0); enzyme: Glycerol-3-phosphate acyltransferase 1, mitochondrial (GPAM)
3. Oleoyl-CoA + LPA(18:1(11Z)/0:0) => Coenzyme A + PA(18:1(11Z)/18:1(9Z)); enzyme: 1-acyl-sn-glycerol-3-phosphate acyltransferase epsilon (AGPAT5)
4. Cytidine triphosphate + PA(18:1(11Z)/18:1(9Z)) => CDP-DG(18:1(11Z)/18:1(9Z)) + Pyrophosphate; enzyme: Phosphatidate cytidylyltransferase 2 (CDS2); EC 2.7.7.41
5. CDP-DG(18:1(11Z)/18:1(9Z)) + Glycerol 3-phosphate => Cytidine monophosphate + PGP(18:1(11Z)/18:1(9Z)); enzyme: CDP-diacylglycerol--glycerol-3-phosphate 3-phosphatidyltransferase, mitochondrial (PGS1); EC 2.7.8.5
6. PGP(18:1(11Z)/18:1(9Z)) + Water => PG(18:1(11Z)/18:1(9Z)) + Phosphate; enzyme: Phosphatidylglycerophosphatase and protein-tyrosine phosphatase 1 (PTPMT1)
7. CDP-DG(18:2(9Z,12Z)/18:1(11Z)) + PG(18:1(11Z)/18:1(9Z)) => Cytidine monophosphate + CL(18:1(11Z)/18:1(9Z)/18:2(9Z,12Z)/18:1(11Z)); enzyme: Cardiolipin synthase (CRLS1)

Linked pathways
Glycolysis via Dihydroxyacetone phosphate

Proteins
Phosphatidate cytidylyltransferase 2 (CDS2, O95674); Cardiolipin synthase (CRLS1, Q9UJA2); CDP-diacylglycerol--glycerol-3-phosphate 3-phosphatidyltransferase, mitochondrial (PGS1, Q32NB8); Glycerol-3-phosphate acyltransferase 1, mitochondrial (GPAM, Q9HCL2); Glycerol-3-phosphate dehydrogenase [NAD(+)], cytoplasmic (GPD1, P21695); Phosphatidylglycerophosphatase and protein-tyrosine phosphatase 1 (PTPMT1, Q8WUK0); 1-acyl-sn-glycerol-3-phosphate acyltransferase epsilon (AGPAT5, Q9NUQ2)

Metabolites
CDP-DG(18:1(11Z)/18:1(9Z)); CDP-DG(18:2(9Z,12Z)/18:1(11Z)); CL(18:1(11Z)/18:1(9Z)/18:2(9Z,12Z)/18:1(11Z)); Coenzyme A; Cytidine monophosphate; Cytidine triphosphate; Dihydroxyacetone phosphate; Glycerol 3-phosphate; Hydrogen Ion; LPA(18:1(11Z)/0:0); NAD; NADH; Oleoyl-CoA; PA(18:1(11Z)/18:1(9Z)); PG(18:1(11Z)/18:1(9Z)); PGP(18:1(11Z)/18:1(9Z)); Phosphate; Pyrophosphate; Water; cis-Vaccenoyl-CoA

References
PMID 16678169, PMID 21173190, PMID 22409430, PMID 18238778, PMID 16460752, PMID 24549054, PMID 7772607, PMID 14702039, PMID 17974005